Pathway: Pentose phosphate pathway - Aeromonas sp. CA23
KEGG pathway aero00030
Organism: Aeromonas sp. CA23 (Prokaryotes > Bacteria > other Gammaproteobacteria > Aeromonas)
Projected from a reference pathway through KEGG orthologs, so not all of it need apply to this organism.
Only part of this genome's gene assignments is listed here.
Class: Metabolism > Carbohydrate metabolism

The pentose phosphate pathway is a process of glucose turnover that produces NADPH as reducing equivalents and pentoses as essential parts of nucleotides. There are two different phases in the pathway. One is irreversible oxidative phase in which glucose-6P is converted to ribulose-5P by oxidative decarboxylation, and NADPH is generated. The other is reversible non-oxidative phase in which phosphorylated sugars are interconverted to generate xylulose-5P, ribulose-5P, and ribose-5P. Phosphoribosyl pyrophosphate (PRPP) formed from ribose-5P is an activated compound used in the biosynthesis of histidine and purine/pyrimidine nucleotides. This pathway map also shows the Entner-Doudoroff pathway where 6-P-gluconate is dehydrated and then cleaved into pyruvate and glyceraldehyde-3P.

Pentose phosphate pathway, non-oxidative phase, fructose-6P => ribose-5P (module M00007, complete in this genome)
1. D-Fructose 6-phosphate + D-Glyceraldehyde 3-phosphate <=> D-Erythrose 4-phosphate + D-Xylulose 5-phosphate (R01067, EC 2.2.1.1). Catalysed by transketolase: tkt (CK910_11435).
2. D-Erythrose 4-phosphate + D-Fructose 6-phosphate <=> Sedoheptulose 7-phosphate + D-Glyceraldehyde 3-phosphate. Sedoheptulose 7-phosphate + D-Glyceraldehyde 3-phosphate <=> D-Erythrose 4-phosphate + D-Fructose 6-phosphate (R08575, EC 2.2.1.2). Catalysed by transaldolase: tal (CK910_11355).
3. Sedoheptulose 7-phosphate + D-Glyceraldehyde 3-phosphate <=> D-Ribose 5-phosphate + D-Xylulose 5-phosphate (R01641, EC 2.2.1.1). Catalysed by transketolase: tkt.
4. D-Xylulose 5-phosphate <=> D-Ribulose 5-phosphate. Reaction R01529.
5. D-Ribulose 5-phosphate <=> D-Ribose 5-phosphate. Reaction R01056.

Further reactions
  D-Fructose 6-phosphate => D-Fructose 1,6-bisphosphate. ATP + D-Fructose 6-phosphate <=> ADP + D-Fructose 1,6-bisphosphate (R00756, EC 2.7.1.11). Catalysed by 6-phosphofructokinase 1: pfkA (CK910_16160).
  D-Fructose 1,6-bisphosphate => D-Fructose 6-phosphate. D-Fructose 1,6-bisphosphate + H2O <=> D-Fructose 6-phosphate + Orthophosphate (R00762, EC 3.1.3.11). Catalysed by fructose-1,6-bisphosphatase II: glpX (CK910_02715); fructose-1,6-bisphosphatase I: CK910_17970.
  D-Gluconic acid => 6-Phospho-D-gluconate. ATP + D-Gluconic acid <=> ADP + 6-Phospho-D-gluconate (R01737, EC 2.7.1.12). Catalysed by gluconokinase: idnK (CK910_03625).
  alpha-D-Ribose 1-phosphate <=> D-Ribose 5-phosphate (R01057, EC 5.4.2.7). Catalysed by phosphopentomutase: CK910_08635.
  2-Deoxy-D-ribose 1-phosphate <=> 2-Deoxy-D-ribose 5-phosphate (R02749, EC 5.4.2.7). Catalysed by phosphopentomutase: CK910_08635.

Modules complete in this genome
  Pentose phosphate pathway, non-oxidative phase, fructose-6P => ribose-5P (M00007)
